One subsystem of AGORA2 Enterococcus faecalis SF28073, a genome-scale metabolic model of Enterococcus faecalis SF28073, version 2.01: 155 reactions and 22 genes.

reaction | equation | compartment | EC | gene rule | PMID
14-methyl-hexa-decanoyl-ACP[acyl-carrier-protein] transferase | 14-methyl-hexa-decanoyl-ACP + CoA <-> acyl carrier protein + fa12coa,Anteiso-C17:0 CoA Anteisoheptadecanoyl-CoA | cytosol | 2.3.1.180 | UCM_RS12545 | -
2-methylbutanoyl-CoA[acyl-carrier-protein] transferase | 2-methylbutanoyl-CoA(4-) + acyl carrier protein <-> 2-methylbutanoyl-ACP,2-methylbutyryl-ACP + CoA | cytosol | 2.3.1.180 | UCM_RS12545 | -
12-methyl-tetra-decanoyl-ACP[acyl-carrier-protein] transferase | 12-methyl-tetra-decanoyl-ACP + CoA <-> acyl carrier protein + fa4coa,Anteiso-C15:0 CoA Anteisopentadecanoyl-CoA | cytosol | 2.3.1.180 | UCM_RS12545 | -
2-methylpropionyl-CoA[acyl-carrier-protein] transferase | acyl carrier protein + isobutyryl-CoA(4-) <-> 2-methylpropionyl-ACP,isobutyryl-ACP + CoA | cytosol | 2.3.1.180 | UCM_RS12545 | -
14-methyl-pentadecanoyl-ACP[acyl-carrier-protein] transferase | 14-methyl-pentadecanoyl-ACP + CoA <-> acyl carrier protein + fa6coa,Iso-C16:0 CoA Isohexadecanoyl-CoA | cytosol | 2.3.1.180 | UCM_RS12545 | -
15-methyl-hexa-decanoyl-ACP[acyl-carrier-protein] transferase | 15-methyl-hexa-decanoyl-ACP + CoA <-> acyl carrier protein + fa11coa, Iso-C17:0 CoA Isoheptadecanoyl-CoA | cytosol | 2.3.1.180 | UCM_RS12545 | -
13-methyl-tetra-decanoyl-ACP[acyl-carrier-protein] transferase | 13-methyl-tetra-decanoyl-ACP + CoA <-> acyl carrier protein + fa3coa,Iso-C15:0 CoA Isopentadecanoyl-CoA | cytosol | 2.3.1.180 | UCM_RS12545 | -
12-methyl-tridecanoyl-ACP[acyl-carrier-protein] transferase | 12-methyl-tridecanoyl-ACP + CoA <-> acyl carrier protein + fa1coa,Iso-C14:0 CoA Isotetradecanoyl-CoA | cytosol | 2.3.1.180 | UCM_RS12545 | -
3-methylbutanoyl-CoA[acyl-carrier-protein] transferase | acyl carrier protein + Isovaleryl-CoA <-> 3-methylbutanoyl-ACP,isovaleryl-ACP + CoA | cytosol | 2.3.1.180 | UCM_RS12545 | -
hexadecanoyl-ACP[acyl-carrier-protein] transferase | CoA + Palmitoyl-ACP (n-C16:0ACP) <-> acyl carrier protein + Palmitoyl-CoA (n-C16:0CoA) | cytosol | 2.3.1.180 | UCM_RS12545 | -
stearyl-ACP[acyl-carrier-protein] transferase | CoA + Octadecanoyl-ACP (n-C18:0ACP) <-> acyl carrier protein + Stearoyl-CoA (n-C18:0CoA) | cytosol | 2.3.1.180 | UCM_RS12545 | -
tetradecanoyl-ACP[acyl-carrier-protein] transferase | CoA + Myristoyl-ACP (n-C14:0ACP) <-> acyl carrier protein + Tetradecanoyl-CoA (n-C14:0CoA) | cytosol | 2.3.1.180 | UCM_RS12545 | -
myristoyl-1-acylglycerol-3-phosphate O-acyltransferase | 1-tetradecanoyl-sn-glycerol 3-phosphate + Tetradecanoyl-CoA (n-C14:0CoA) -> CoA + 1,2-ditetradecanoyl-sn-glycerol 3-phosphate | cytosol | 2.3.1.51 | UCM_RS11915 | -
CDP-diacylglycerol synthetase (n-C14:0) | CTP + H+ + 1,2-ditetradecanoyl-sn-glycerol 3-phosphate -> CDP-1,2-ditetradecanoylglycerol + Diphosphate | cytosol | 2.7.7.41 | UCM_RS10615 | -
Phosphatidylglycerol synthase (n-C14:0) | CDP-1,2-ditetradecanoylglycerol + Glycerol 3-phosphate -> CMP + H+ + Phosphatidylglycerophosphate (ditetradecanoyl, n-C14:0) | cytosol | 2.7.8.5 | UCM_RS14075 | -
stearoyl-1-acylglycerol-3-phosphate O-acyltransferase | 1-octadecanoyl-sn-glycerol 3-phosphate + Stearoyl-CoA (n-C18:0CoA) -> CoA + 1,2-dioctadecanoyl-sn-glycerol 3-phosphate | cytosol | 2.3.1.51 | UCM_RS11915 | -
CDP-diacylglycerol synthetase (n-C18:0) | CTP + H+ + 1,2-dioctadecanoyl-sn-glycerol 3-phosphate -> CDP-1,2-dioctadecanoylglycerol + Diphosphate | cytosol | 2.7.7.41 | UCM_RS10615 | -
Phosphatidylglycerol synthase (n-C18:0) | CDP-1,2-dioctadecanoylglycerol + Glycerol 3-phosphate -> CMP + H+ + Phosphatidylglycerophosphate (dioctadecanoyl, n-C18:0) | cytosol | 2.7.8.5 | UCM_RS14075 | -
phosphatidylglycerol phosphate phosphatase (n-C18:0) | H2O + Phosphatidylglycerophosphate (dioctadecanoyl, n-C18:0) -> Phosphatidylglycerol (dioctadecanoyl, n-C18:0) + phosphate | cytosol | 3.1.3.27 | - | -
stearoyl-cardiolipin synthase | 2 Phosphatidylglycerol (dioctadecanoyl, n-C18:0) <-> cardiolipin (tetraoctadecanoyl, n-C18:0) + Glycerol | cytosol | 2.7.8.- | UCM_RS06975 or UCM_RS17885 | -
myristoyl-cardiolipin synthase | 2 Phosphatidylglycerol (ditetradecanoyl, n-C14:0) <-> cardiolipin (tetratetradecanoyl, n-C14:0) + Glycerol | cytosol | 2.7.8.- | UCM_RS06975 or UCM_RS17885 | -
palmitoyl-cardiolipin synthase | 2 Phosphatidylglycerol (dihexadecanoyl, n-C16:0) <-> cardiolipin (tetrahexadecanoyl, n-C16:0) + Glycerol | cytosol | 2.7.8.- | UCM_RS06975 or UCM_RS17885 | -
anteisopentadecanoyl-cardiolipin synthase | 2 Phosphatidylglycerol (12-methyl-tetradecanoyl, anteiso-C15) <-> cardiolipin (12-methyl-tetradecanoyl, anteiso-C15) + Glycerol | cytosol | 2.7.8.- | UCM_RS17885 or UCM_RS06975 | -
anteisoheptadecanoyl-cardiolipin synthase | 2 Phosphatidylglycerol (14-methyl-hexadecanoyl, anteiso-C17) <-> cardiolipin (14-methyl-hexadecanoyl, anteiso-C17) + Glycerol | cytosol | 2.7.8.- | UCM_RS06975 or UCM_RS17885 | -
isotetradecanoyl-cardiolipin synthase | 2 Phosphatidylglycerol (12-methyltridecanoyl, iso-C14) <-> cardiolipin (12-methyl-tridecanoyl, iso-C14) + Glycerol | cytosol | 2.7.8.- | UCM_RS06975 or UCM_RS17885 | -
isopentadecanoyl-cardiolipin synthase | 2 Phosphatidylglycerol (13-methyltetradecanoyl, iso-C15) <-> cardiolipin (13-methyl-tetradecanoyl, iso-C15) + Glycerol | cytosol | 2.7.8.- | UCM_RS06975 or UCM_RS17885 | -
isohexadecanoyl-cardiolipin synthase | 2 Phosphatidylglycerol (14-methylpentadecanoyl, iso-C16) <-> cardiolipin (14-methyl-pentadecanoyl, iso-C16) + Glycerol | cytosol | 2.7.8.- | UCM_RS17885 or UCM_RS06975 | -
isoheptadecanoyl-cardiolipin synthase | 2 Phosphatidylglycerol (15-methyl-hexadecanoyl, iso-C17) <-> cardiolipin (15-methyl-hexadecanoyl, iso-C17) + Glycerol | cytosol | 2.7.8.- | UCM_RS17885 or UCM_RS06975 | -
Glycerol dehydrogenase | Glycerol + NAD+ -> glycerone + H+ + NADH | cytosol | 1.1.1.6 | UCM_RS14050 or UCM_RS06125 or UCM_RS19125 | -
Glycerol Kinase | ATP + Glycerol -> ADP + Glycerol 3-phosphate + H+ | cytosol | 2.7.1.30 | UCM_RS08485 | -
glycerol-3-phosphate acyltransferase (C12:0) | Dodecanoyl-ACP (n-C12:0ACP) + Glycerol 3-phosphate -> 1-acyl-sn-glycerol 3-phosphate(2-) + acyl carrier protein | cytosol | 2.3.1.15 | UCM_RS07130 and UCM_RS13895 | -
1-tetradecanoyl-sn-glycerol 3-phosphate O-acyltransferase (n-C12:0) | 1-acyl-sn-glycerol 3-phosphate(2-) + Dodecanoyl-ACP (n-C12:0ACP) -> acyl carrier protein + 1,2-didodecanoyl-sn-glycerol 3-phosphate | cytosol | 2.3.1.51 | UCM_RS11915 | -
CDP-diacylglycerol synthetase (n-C12:0) | CTP + H+ + 1,2-didodecanoyl-sn-glycerol 3-phosphate -> CDP-1,2-didodecanoylglycerol + Diphosphate | cytosol | 2.7.7.41 | UCM_RS10615 | -
Phosphatidylglycerol synthase (n-C12:0) | CDP-1,2-didodecanoylglycerol + Glycerol 3-phosphate -> CMP + H+ + Phosphatidylglycerophosphate (didodecanoyl, n-C12:0) | cytosol | 2.7.8.5 | UCM_RS14075 | -
Lysophospholipase L1 (2-acylglycerophosphotidate, n-C12:0) | 1-acyl-sn-glycerol 3-phosphate(2-) + H2O -> laurate + Glycerol 3-phosphate + H+ | cytosol | 3.1.1.5 | UCM_RS15325 | -
glycerol-3-phosphate acyltransferase (C14:0) | Glycerol 3-phosphate + Myristoyl-ACP (n-C14:0ACP) -> 1-tetradecanoyl-sn-glycerol 3-phosphate + acyl carrier protein | cytosol | 2.3.1.15 | UCM_RS07130 and UCM_RS13895 | -
1-tetradecanoyl-sn-glycerol 3-phosphate O-acyltransferase (n-C14:0) | 1-tetradecanoyl-sn-glycerol 3-phosphate + Myristoyl-ACP (n-C14:0ACP) -> acyl carrier protein + 1,2-ditetradecanoyl-sn-glycerol 3-phosphate | cytosol | 2.3.1.51 | UCM_RS11915 | -
Lysophospholipase L1 (2-acylglycerophosphotidate, n-C14:0) | 1-tetradecanoyl-sn-glycerol 3-phosphate + H2O -> Glycerol 3-phosphate + H+ + tetradecanoate (n-C14:0) | cytosol | 3.1.1.5 | UCM_RS15325 | -
glycerol-3-phosphate acyltransferase (C14:1) | Glycerol 3-phosphate + cis-tetradec-7-enoyl-[acyl-carrier protein] (n-C14:1) -> 1-tetradec-7-enoyl-sn-glycerol 3-phosphate + acyl carrier protein | cytosol | 2.3.1.15 | UCM_RS07130 and UCM_RS13895 | -
1-tetradec-7-enoyl-sn-glycerol 3-phosphate O-acyltransferase (n-C14:1) | 1-tetradec-7-enoyl-sn-glycerol 3-phosphate + cis-tetradec-7-enoyl-[acyl-carrier protein] (n-C14:1) -> acyl carrier protein + 1,2-ditetradec-7-enoyl-sn-glycerol 3-phosphate | cytosol | 2.3.1.51 | UCM_RS11915 | -
CDP-diacylglycerol synthetase (n-C14:1) | CTP + H+ + 1,2-ditetradec-7-enoyl-sn-glycerol 3-phosphate -> CDP-1,2-ditetradec-7-enoylglycerol + Diphosphate | cytosol | 2.7.7.41 | UCM_RS10615 | -
Phosphatidylglycerol synthase (n-C14:1) | CDP-1,2-ditetradec-7-enoylglycerol + Glycerol 3-phosphate -> CMP + H+ + Phosphatidylglycerophosphate (ditetradec-7-enoyl, n-C14:1) | cytosol | 2.7.8.5 | UCM_RS14075 | -
Lysophospholipase L1 (2-acylglycerophosphotidate, n-C14:1) | 1-tetradec-7-enoyl-sn-glycerol 3-phosphate + H2O -> Glycerol 3-phosphate + H+ + tetradecenoate (n-C14:1) | cytosol | 3.1.1.5 | UCM_RS15325 | -
glycerol-3-phosphate acyltransferase (C16:0) | Glycerol 3-phosphate + Palmitoyl-ACP (n-C16:0ACP) -> 1-hexadecanoyl-sn-glycerol 3-phosphate + acyl carrier protein | cytosol | 2.3.1.15 | UCM_RS07130 and UCM_RS13895 | -
palmitoyl-1-acylglycerol-3-phosphate O-acyltransferase | 1-hexadecanoyl-sn-glycerol 3-phosphate + Palmitoyl-CoA (n-C16:0CoA) -> CoA + 1,2-dihexadecanoyl-sn-glycerol 3-phosphate | cytosol | 2.3.1.51 | UCM_RS11915 | -
CDP-diacylglycerol synthetase (n-C16:0) | CTP + H+ + 1,2-dihexadecanoyl-sn-glycerol 3-phosphate -> CDP-1,2-dihexadecanoylglycerol + Diphosphate | cytosol | 2.7.7.41 | UCM_RS10615 | -
Phosphatidylglycerol synthase (n-C16:0) | CDP-1,2-dihexadecanoylglycerol + Glycerol 3-phosphate -> CMP + H+ + Phosphatidylglycerophosphate (dihexadecanoyl, n-C16:0) | cytosol | 2.7.8.5 | UCM_RS14075 | -
1-hexadecanoyl-sn-glycerol 3-phosphate O-acyltransferase (n-C16:0) | 1-hexadecanoyl-sn-glycerol 3-phosphate + Palmitoyl-ACP (n-C16:0ACP) -> acyl carrier protein + 1,2-dihexadecanoyl-sn-glycerol 3-phosphate | cytosol | 2.3.1.51 | UCM_RS11915 | -
Lysophospholipase L1 (2-acylglycerophosphotidate, n-C16:0) | 1-hexadecanoyl-sn-glycerol 3-phosphate + H2O -> Glycerol 3-phosphate + H+ + Hexadecanoate (n-C16:0) | cytosol | 3.1.1.5 | UCM_RS15325 | -
glycerol-3-phosphate acyltransferase (C16:1) | Glycerol 3-phosphate + cis-hexadec-9-enoyl-[acyl-carrier protein] (n-C16:1) -> 1-hexadec-9-enoyl-sn-glycerol 3-phosphate + acyl carrier protein | cytosol | 2.3.1.15 | UCM_RS07130 and UCM_RS13895 | -
1-hexadec-7-enoyl-sn-glycerol 3-phosphate O-acyltransferase (n-C16:1) | 1-hexadec-9-enoyl-sn-glycerol 3-phosphate + cis-hexadec-9-enoyl-[acyl-carrier protein] (n-C16:1) -> acyl carrier protein + 1,2-dihexadec-9-enoyl-sn-glycerol 3-phosphate | cytosol | 2.3.1.51 | UCM_RS11915 | -
CDP-diacylglycerol synthetase (n-C16:1) | CTP + H+ + 1,2-dihexadec-9-enoyl-sn-glycerol 3-phosphate -> CDP-1,2-dihexadec-9-enoylglycerol + Diphosphate | cytosol | 2.7.7.41 | UCM_RS10615 | -
Phosphatidylglycerol synthase (n-C16:1) | CDP-1,2-dihexadec-9-enoylglycerol + Glycerol 3-phosphate -> CMP + H+ + Phosphatidylglycerophosphate (dihexadec-9-enoyl, n-C16:1) | cytosol | 2.7.8.5 | UCM_RS14075 | -
Lysophospholipase L1 (2-acylglycerophosphotidate, n-C16:1) | 1-hexadec-9-enoyl-sn-glycerol 3-phosphate + H2O -> Glycerol 3-phosphate + H+ + Hexadecenoate (n-C16:1) | cytosol | 3.1.1.5 | UCM_RS15325 | -
glycerol-3-phosphate acyltransferase (C18:0) | Glycerol 3-phosphate + Octadecanoyl-ACP (n-C18:0ACP) -> 1-octadecanoyl-sn-glycerol 3-phosphate + acyl carrier protein | cytosol | 2.3.1.15 | UCM_RS13895 and UCM_RS07130 | -
1-octadecanoyl-sn-glycerol 3-phosphate O-acyltransferase (n-C18:0) | 1-octadecanoyl-sn-glycerol 3-phosphate + Octadecanoyl-ACP (n-C18:0ACP) -> acyl carrier protein + 1,2-dioctadecanoyl-sn-glycerol 3-phosphate | cytosol | 2.3.1.51 | UCM_RS11915 | -
Phosphatidate phosphatase (n-C18:0) | H2O + 1,2-dioctadecanoyl-sn-glycerol 3-phosphate -> 1,2-Diacyl-sn-glycerol (dioctadecanoyl, n-C18:0) + phosphate | cytosol | 3.1.3.4 | - | -
diacylglycerol kinase (n-C18:0) | 1,2-Diacyl-sn-glycerol (dioctadecanoyl, n-C18:0) + ATP -> ADP + H+ + 1,2-dioctadecanoyl-sn-glycerol 3-phosphate | cytosol | 2.7.1.107 | UCM_RS10200 | -
Lysophospholipase L1 (2-acylglycerophosphotidate, n-C18:0) | 1-octadecanoyl-sn-glycerol 3-phosphate + H2O -> Glycerol 3-phosphate + H+ + octadecanoate (n-C18:0) | cytosol | 3.1.1.5 | UCM_RS15325 | -
glycerol-3-phosphate acyltransferase (C18:1) | Glycerol 3-phosphate + cis-octadec-11-enoyl-[acyl-carrier protein] (n-C18:1) -> 1-octadec-11-enoyl-sn-glycerol 3-phosphate + acyl carrier protein | cytosol | 2.3.1.15 | UCM_RS07130 and UCM_RS13895 | -
1-octadec-7-enoyl-sn-glycerol 3-phosphate O-acyltransferase (n-C18:1) | 1-octadec-11-enoyl-sn-glycerol 3-phosphate + cis-octadec-11-enoyl-[acyl-carrier protein] (n-C18:1) -> acyl carrier protein + 1,2-dioctadec-11-enoyl-sn-glycerol 3-phosphate | cytosol | 2.3.1.51 | UCM_RS11915 | -
CDP-diacylglycerol synthetase (n-C18:1) | CTP + H+ + 1,2-dioctadec-11-enoyl-sn-glycerol 3-phosphate -> CDP-1,2-dioctadec-11-enoylglycerol + Diphosphate | cytosol | 2.7.7.41 | UCM_RS10615 | -
Phosphatidylglycerol synthase (n-C18:1) | CDP-1,2-dioctadec-11-enoylglycerol + Glycerol 3-phosphate -> CMP + H+ + Phosphatidylglycerophosphate (dioctadec-11-enoyl, n-C18:1) | cytosol | 2.7.8.5 | UCM_RS14075 | -
Lysophospholipase L1 (2-acylglycerophosphotidate, n-C18:1) | 1-octadec-11-enoyl-sn-glycerol 3-phosphate + H2O -> Glycerol 3-phosphate + H+ + octadecenoate (n-C18:1) | cytosol | 3.1.1.5 | UCM_RS15325 | -
anteisopentadecanoyl-glycerol-3-phosphate O-acyltransferase | fa4coa,Anteiso-C15:0 CoA Anteisopentadecanoyl-CoA + Glycerol 3-phosphate + H+ -> 1-anteisopentadecanoyl-sn-glycerol 3-phosphate (12-methyl-tetradecanoyl, anteiso-C15) + CoA | cytosol | 2.3.1.15 | UCM_RS13895 and UCM_RS07130 | -
anteisopentadecanoyl-1-acylglycerol-3-phosphate O-acyltransferase | 1-anteisopentadecanoyl-sn-glycerol 3-phosphate (12-methyl-tetradecanoyl, anteiso-C15) + fa4coa,Anteiso-C15:0 CoA Anteisopentadecanoyl-CoA -> CoA + H+ + 1,2-dianteisopentadecanoyl-sn-glycerol 3-phosphate (12-methyl-tetradecanoyl, anteiso-C15) | cytosol | 2.3.1.51 | UCM_RS11915 | -
anteisopentadecanoyl-phosphatidate cytidylyltransferase | CTP + H+ + 1,2-dianteisopentadecanoyl-sn-glycerol 3-phosphate (12-methyl-tetradecanoyl, anteiso-C15) -> CDP-1,2-dianteisopentadecanoylglycerol (12-methyl-tetradecanoyl, anteiso-C15) + Diphosphate | cytosol | 2.7.7.41 | UCM_RS10615 | -
anteisopentadecanoyl-CDPdiacylglycerolsn-glycerol-3-phosphate 3-phosphatidyltransferase | CDP-1,2-dianteisopentadecanoylglycerol (12-methyl-tetradecanoyl, anteiso-C15) + Glycerol 3-phosphate -> CMP + H+ + Phosphatidylglycerophosphate (12-methyl-tetradecanoyl, anteiso-C15) | cytosol | 2.7.8.5 | UCM_RS14075 | -
anteisoheptadecanoyl-glycerol-3-phosphate O-acyltransferase | fa12coa,Anteiso-C17:0 CoA Anteisoheptadecanoyl-CoA + Glycerol 3-phosphate -> 1-anteisoheptadecanoyl-sn-glycerol 3-phosphate (14-methyl-hexadecanoyl, anteiso-C17) + CoA | cytosol | 2.3.1.15 | UCM_RS07130 and UCM_RS13895 | -
anteisoheptadecanoyl-1-acylglycerol-3-phosphate O-acyltransferase | 1-anteisoheptadecanoyl-sn-glycerol 3-phosphate (14-methyl-hexadecanoyl, anteiso-C17) + fa12coa,Anteiso-C17:0 CoA Anteisoheptadecanoyl-CoA -> CoA + 1,2-dianteisoheptadecanoyl-sn-glycerol 3-phosphate (14-methyl-hexadecanoyl, anteiso-C17) | cytosol | 2.3.1.51 | UCM_RS11915 | -
anteisoheptadecanoyl-phosphatidate cytidylyltransferase | CTP + H+ + 1,2-dianteisoheptadecanoyl-sn-glycerol 3-phosphate (14-methyl-hexadecanoyl, anteiso-C17) -> CDP-1,2-dianteisoheptadecanoylglycerol (14-methyl-hexadecanoyl, anteiso-C17) + Diphosphate | cytosol | 2.7.7.41 | UCM_RS10615 | -
anteisoheptadecanoyl-CDPdiacylglycerolsn-glycerol-3-phosphate 3-phosphatidyltransferase | CDP-1,2-dianteisoheptadecanoylglycerol (14-methyl-hexadecanoyl, anteiso-C17) + Glycerol 3-phosphate -> CMP + H+ + Phosphatidylglycerophosphate (14-methyl-hexadecanoyl, anteiso-C17) | cytosol | 2.7.8.5 | UCM_RS14075 | -
anteisoheptadecanoyl-Phosphatidylglycerophosphate phosphohydrolase | H2O + Phosphatidylglycerophosphate (14-methyl-hexadecanoyl, anteiso-C17) -> Phosphatidylglycerol (14-methyl-hexadecanoyl, anteiso-C17) + phosphate | cytosol | 3.1.3.27 | - | -
anteisoheptadecanoyl-CDPdiacylglycerol-serine O-phosphatidyltransferase | CDP-1,2-dianteisoheptadecanoylglycerol (14-methyl-hexadecanoyl, anteiso-C17) + L-serine -> CMP + H+ + Phosphatidylserine (14-methyl-hexadecanoyl, anteiso-C17) | cytosol | 2.7.8.8 | - | -
anteisoheptadecanoyl-phosphatidylserine decarboxylase | H+ + Phosphatidylserine (14-methyl-hexadecanoyl, anteiso-C17) -> CO2 + Phosphatidylethanolamine (14-methyl-hexadecanoyl, anteiso-C17) | cytosol | 4.1.1.65 | - | -
anteisoheptadecanoyl-phosphatidic acid phosphatase | H2O + 1,2-dianteisoheptadecanoyl-sn-glycerol 3-phosphate (14-methyl-hexadecanoyl, anteiso-C17) -> 1,2-Dianteisoheptadecanoyl-sn-glycerol + phosphate | cytosol | 3.1.3.4 | - | -
anteisoheptadecanoyl-UDP-glucosyltransferase (monoglucosyl) | 1,2-Dianteisoheptadecanoyl-sn-glycerol + UDPglucose <-> H+ + Monoglucosyl-1,2 dianteisoheptadecanoylglycerol + UDP | cytosol | - | - | -
anteisoheptadecanoyl-UDP-glucosyltransferase (diglucosyl) | Monoglucosyl-1,2 dianteisoheptadecanoylglycerol + UDPglucose <-> Diglucosyl-1,2 dianteisoheptadecanoylglycerol + H+ + UDP | cytosol | - | - | -
anteisoheptadecanoyl-Diacylglycerol kinase | 1,2-Dianteisoheptadecanoyl-sn-glycerol + ATP -> ADP + H+ + 1,2-dianteisoheptadecanoyl-sn-glycerol 3-phosphate (14-methyl-hexadecanoyl, anteiso-C17) | cytosol | 2.7.1.107 | UCM_RS10200 | -
isotetradecanoyl-glycerol-3-phosphate O-acyltransferase | Glycerol 3-phosphate + H+ + fa1coa,Iso-C14:0 CoA Isotetradecanoyl-CoA -> 1-isotetradecanoyl-sn-glycerol 3-phosphate (12-methyl-tridecanoyl, iso-C14) + CoA | cytosol | 2.3.1.15 | UCM_RS13895 and UCM_RS07130 | -
isotetradecanoyl-1-acylglycerol-3-phosphate O-acyltransferase | 1-isotetradecanoyl-sn-glycerol 3-phosphate (12-methyl-tridecanoyl, iso-C14) + fa1coa,Iso-C14:0 CoA Isotetradecanoyl-CoA -> CoA + H+ + 1,2-diisotetradecanoyl-sn-glycerol 3-phosphate (12-methyl-tridecanoyl, iso-C14) | cytosol | 2.3.1.51 | UCM_RS11915 | -
isotetradecanoyl-phosphatidate cytidylyltransferase | CTP + H+ + 1,2-diisotetradecanoyl-sn-glycerol 3-phosphate (12-methyl-tridecanoyl, iso-C14) -> CDP-1,2-diisotetradecanoylglycerol (12-methyl-tridecanoyl, iso-C14) + Diphosphate | cytosol | 2.7.7.41 | UCM_RS10615 | -
isotetradecanoyl-CDPdiacylglycerolsn-glycerol-3-phosphate 3-phosphatidyltransferase | CDP-1,2-diisotetradecanoylglycerol (12-methyl-tridecanoyl, iso-C14) + Glycerol 3-phosphate -> CMP + H+ + Phosphatidylglycerophosphate (12-methyltridecanoyl, iso-C14) | cytosol | 2.7.8.5 | UCM_RS14075 | -
isopentadecanoyl-glycerol-3-phosphate O-acyltransferase | Glycerol 3-phosphate + H+ + fa3coa,Iso-C15:0 CoA Isopentadecanoyl-CoA -> 1-isopentadecanoyl-sn-glycerol 3-phosphate (13-methyl-tetradecanoyl, iso-C15) + CoA | cytosol | 2.3.1.15 | UCM_RS13895 and UCM_RS07130 | -
isopentadecanoyl-1-acylglycerol-3-phosphate O-acyltransferase | 1-isopentadecanoyl-sn-glycerol 3-phosphate (13-methyl-tetradecanoyl, iso-C15) + fa3coa,Iso-C15:0 CoA Isopentadecanoyl-CoA -> CoA + H+ + 1,2-diisopentadecanoyl-sn-glycerol 3-phosphate (13-methyl-tetradecanoyl, iso-C15) | cytosol | 2.3.1.51 | UCM_RS11915 | -
isopentadecanoyl-phosphatidate cytidylyltransferase | CTP + H+ + 1,2-diisopentadecanoyl-sn-glycerol 3-phosphate (13-methyl-tetradecanoyl, iso-C15) -> CDP-1,2-diisopentadecanoylglycerol (13-methyl-tetradecanoyl, iso-C15) + Diphosphate | cytosol | 2.7.7.41 | UCM_RS10615 | -
isopentadecanoyl-CDPdiacylglycerolsn-glycerol-3-phosphate 3-phosphatidyltransferase | CDP-1,2-diisopentadecanoylglycerol (13-methyl-tetradecanoyl, iso-C15) + Glycerol 3-phosphate -> CMP + H+ + Phosphatidylglycerophosphate (13-methyltetradecanoyl, iso-C15) | cytosol | 2.7.8.5 | UCM_RS14075 | -
isohexadecanoyl-glycerol-3-phosphate O-acyltransferase | Glycerol 3-phosphate + H+ + fa6coa,Iso-C16:0 CoA Isohexadecanoyl-CoA -> 1-isohexadecanoyl-sn-glycerol 3-phosphate (14-methyl-pentadecanoyl, iso-C16) + CoA | cytosol | 2.3.1.15 | UCM_RS13895 and UCM_RS07130 | -
isohexadecanoyl-1-acylglycerol-3-phosphate O-acyltransferase | 1-isohexadecanoyl-sn-glycerol 3-phosphate (14-methyl-pentadecanoyl, iso-C16) + fa6coa,Iso-C16:0 CoA Isohexadecanoyl-CoA -> CoA + H+ + 1,2-diisohexadecanoyl-sn-glycerol 3-phosphate (14-methyl-pentadecanoyl, iso-C16) | cytosol | 2.3.1.51 | UCM_RS11915 | -
isohexadecanoyl-phosphatidate cytidylyltransferase | CTP + H+ + 1,2-diisohexadecanoyl-sn-glycerol 3-phosphate (14-methyl-pentadecanoyl, iso-C16) -> CDP-1,2-diisohexadecanoylglycerol (14-methyl-pentadecanoyl, iso-C16) + Diphosphate | cytosol | 2.7.7.41 | UCM_RS10615 | -
isohexadecanoyl-CDPdiacylglycerolsn-glycerol-3-phosphate 3-phosphatidyltransferase | CDP-1,2-diisohexadecanoylglycerol (14-methyl-pentadecanoyl, iso-C16) + Glycerol 3-phosphate -> CMP + H+ + Phosphatidylglycerophosphate (14-methylpentadecanoyl, iso-C16) | cytosol | 2.7.8.5 | UCM_RS14075 | -
isoheptadecanoyl-glycerol-3-phosphate O-acyltransferase | Glycerol 3-phosphate + fa11coa, Iso-C17:0 CoA Isoheptadecanoyl-CoA -> 1-isoheptadecanoyl-sn-glycerol 3-phosphate (15-methyl-hexadecanoyl, iso-C17) + CoA | cytosol | 2.3.1.15 | UCM_RS07130 and UCM_RS13895 | -
isoheptadecanoyl-1-acylglycerol-3-phosphate O-acyltransferase | 1-isoheptadecanoyl-sn-glycerol 3-phosphate (15-methyl-hexadecanoyl, iso-C17) + fa11coa, Iso-C17:0 CoA Isoheptadecanoyl-CoA -> CoA + 1,2-diisoheptadecanoyl-sn-glycerol 3-phosphate (15-methyl-hexadecanoyl, iso-C17) | cytosol | 2.3.1.51 | UCM_RS11915 | -
isoheptadecanoyl-phosphatidate cytidylyltransferase | CTP + H+ + 1,2-diisoheptadecanoyl-sn-glycerol 3-phosphate (15-methyl-hexadecanoyl, iso-C17) -> CDP-1,2-diisoheptadecanoylglycerol (15-methyl-hexadecanoyl, iso-C17) + Diphosphate | cytosol | 2.7.7.41 | UCM_RS10615 | -
isoheptadecanoyl-CDPdiacylglycerolsn-glycerol-3-phosphate 3-phosphatidyltransferase | CDP-1,2-diisoheptadecanoylglycerol (15-methyl-hexadecanoyl, iso-C17) + Glycerol 3-phosphate -> CMP + H+ + Phosphatidylglycerophosphate (15-methyl-hexadecanoyl, iso-C17) | cytosol | 2.7.8.5 | UCM_RS14075 | -
isoheptadecanoyl-Phosphatidylglycerophosphate phosphohydrolase | H2O + Phosphatidylglycerophosphate (15-methyl-hexadecanoyl, iso-C17) -> Phosphatidylglycerol (15-methyl-hexadecanoyl, iso-C17) + phosphate | cytosol | 3.1.3.27 | - | -
isoheptadecanoyl-CDPdiacylglycerol-serine O-phosphatidyltransferase | CDP-1,2-diisoheptadecanoylglycerol (15-methyl-hexadecanoyl, iso-C17) + L-serine -> CMP + H+ + Phosphatidylserine (15-methyl-hexadecanoyl, iso-C17) | cytosol | 2.7.8.8 | - | -
isoheptadecanoyl-phosphatidylserine decarboxylase | H+ + Phosphatidylserine (15-methyl-hexadecanoyl, iso-C17) -> CO2 + Phosphatidylethanolamine (15-methyl-hexadecanoyl, iso-C17) | cytosol | 4.1.1.65 | - | -
isoheptadecanoyl-phosphatidic acid phosphatase | H2O + 1,2-diisoheptadecanoyl-sn-glycerol 3-phosphate (15-methyl-hexadecanoyl, iso-C17) -> 1,2-Diisoheptadecanoyl-sn-glycerol + phosphate | cytosol | 3.1.3.4 | - | -
isoheptadecanoyl-Diacylglycerol kinase | 1,2-Diisoheptadecanoyl-sn-glycerol + ATP -> ADP + H+ + 1,2-diisoheptadecanoyl-sn-glycerol 3-phosphate (15-methyl-hexadecanoyl, iso-C17) | cytosol | 2.7.1.107 | UCM_RS10200 | -
glycerol-3-phosphate cytidylyltransferase | CTP + Glycerol 3-phosphate + H+ -> CDPglycerol + Diphosphate | cytosol | 2.7.7.39 | UCM_RS05185 | -
Glycerol-3-Phosphate Dehydrogenase (NAD) | Glycerol 3-phosphate + NAD+ <-> Dihydroxyacetone phosphate + H+ + NADH | cytosol | 1.1.1.94 | UCM_RS07630 | -
Alkaline Phosphatase | Dihydroxyacetone phosphate + H2O -> glycerone + phosphate | cytosol | 3.1.3.1 | UCM_RS13280 | -
glycerol-3-phosphate dehydrogenase (NADP) | Glycerol 3-phosphate + NADP+ -> Dihydroxyacetone phosphate + H+ + NADPH | cytosol | 1.1.1.94 | UCM_RS07630 | -
glycerol 3 phosphate oxidase | Glycerol 3-phosphate + O2 -> Dihydroxyacetone phosphate + Hydrogen peroxide | cytosol | 1.1.3.21 | UCM_RS08480 | -
Phosphatidylserine syntase (n-C18:0) | CDP-1,2-dioctadecanoylglycerol + L-serine -> CMP + H+ + phosphatidylserine (dioctadecanoyl, n-C18:0) | cytosol | 2.7.8.8 | - | -
Phosphatidylserine decarboxylase (n-C18:0) | H+ + phosphatidylserine (dioctadecanoyl, n-C18:0) -> CO2 + phosphatidylethanolamine (dioctadecanoyl, n-C18:0) | cytosol | 4.1.1.65 | - | -
diacylglycerol kinase (n-C12:0) | 1,2-Diacyl-sn-glycerol (didodecanoyl, n-C12:0) + ATP -> ADP + H+ + 1,2-didodecanoyl-sn-glycerol 3-phosphate | cytosol | 2.7.1.107 | UCM_RS10200 | -
diacylglycerol kinase (n-C14:0) | 1,2-Diacyl-sn-glycerol (ditetradecanoyl, n-C14:0) + ATP -> ADP + H+ + 1,2-ditetradecanoyl-sn-glycerol 3-phosphate | cytosol | 2.7.1.107 | UCM_RS10200 | -
diacylglycerol kinase (n-C14:1) | 1,2-Diacyl-sn-glycerol (ditetradec-7-enoyl, n-C14:1) + ATP -> ADP + H+ + 1,2-ditetradec-7-enoyl-sn-glycerol 3-phosphate | cytosol | 2.7.1.107 | UCM_RS10200 | -
diacylglycerol kinase (n-C16:0) | 1,2-Diacyl-sn-glycerol (dihexadecanoyl, n-C16:0) + ATP -> ADP + H+ + 1,2-dihexadecanoyl-sn-glycerol 3-phosphate | cytosol | 2.7.1.107 | UCM_RS10200 | -
diacylglycerol kinase (n-C16:1) | 1,2-Diacyl-sn-glycerol (dihexadec-9-enoyl, n-C16:1) + ATP -> ADP + H+ + 1,2-dihexadec-9-enoyl-sn-glycerol 3-phosphate | cytosol | 2.7.1.107 | UCM_RS10200 | -
diacylglycerol kinase (n-C18:1) | 1,2-Diacyl-sn-glycerol (dioctadec-11-enoyl, n-C18:1) + ATP -> ADP + H+ + 1,2-dioctadec-11-enoyl-sn-glycerol 3-phosphate | cytosol | 2.7.1.107 | UCM_RS10200 | -
Glycerophosphodiester Phosphodiesterase (Glycerophosphocholine) | sn-Glycero-3-phosphocholine + H2O -> Choline + Glycerol 3-phosphate + H+ | cytosol | 3.1.4.2, 3.1.4.46 | UCM_RS09275 or UCM_RS10445 or UCM_RS08370 or UCM_RS18590 | -
anteisopentadecanoyl-Diacylglycerol kinase | 1,2-Dianteisopentadecanoyl-sn-glycerol + ATP -> ADP + H+ + 1,2-dianteisopentadecanoyl-sn-glycerol 3-phosphate (12-methyl-tetradecanoyl, anteiso-C15) | cytosol | 2.7.1.107 | UCM_RS10200 | -
isohexadecanoyl-Diacylglycerol kinase | 1,2-Diisohexadecanoyl-sn-glycerol + ATP -> ADP + H+ + 1,2-diisohexadecanoyl-sn-glycerol 3-phosphate (14-methyl-pentadecanoyl, iso-C16) | cytosol | 2.7.1.107 | UCM_RS10200 | -
isopentadecanoyl-Diacylglycerol kinase | 1,2-Diisopentadecanoyl-sn-glycerol + ATP -> ADP + H+ + 1,2-diisopentadecanoyl-sn-glycerol 3-phosphate (13-methyl-tetradecanoyl, iso-C15) | cytosol | 2.7.1.107 | UCM_RS10200 | -
isotetradecanoyl-Diacylglycerol kinase | 1,2-Diisotetradecanoyl-sn-glycerol + ATP -> ADP + H+ + 1,2-diisotetradecanoyl-sn-glycerol 3-phosphate (12-methyl-tridecanoyl, iso-C14) | cytosol | 2.7.1.107 | UCM_RS10200 | -
Lysophospholipase L1 (2-acylglycerophosphoethanolamine, n-C12:0) | 1-Acyl-sn-glycero-3-phosphoethanolamine (n-C12:0) + H2O -> laurate + sn-Glycero-3-phosphoethanolamine + H+ | cytosol | 3.1.1.5 | UCM_RS15325 | -
Glycerophosphodiester phosphodiesterase (Glycerophosphoethanolamine) | sn-Glycero-3-phosphoethanolamine + H2O -> Ethanolamine + Glycerol 3-phosphate + H+ | cytosol | 3.1.4.46 | UCM_RS10445 or UCM_RS09275 or UCM_RS08370 or UCM_RS18590 | -
Lysophospholipase L1 (2-acylglycerophosphoethanolamine, n-C14:0) | 1-Acyl-sn-glycero-3-phosphoethanolamine (n-C14:0) + H2O -> sn-Glycero-3-phosphoethanolamine + H+ + tetradecanoate (n-C14:0) | cytosol | 3.1.1.5 | UCM_RS15325 | -
Lysophospholipase L1 (2-acylglycerophosphoethanolamine, n-C14:1) | 1-Acyl-sn-glycero-3-phosphoethanolamine (n-C14:1) + H2O -> sn-Glycero-3-phosphoethanolamine + H+ + tetradecenoate (n-C14:1) | cytosol | 3.1.1.5 | UCM_RS15325 | -
Lysophospholipase L1 (2-acylglycerophosphoethanolamine, n-C16:0) | 1-Acyl-sn-glycero-3-phosphoethanolamine (n-C16:0) + H2O -> sn-Glycero-3-phosphoethanolamine + H+ + Hexadecanoate (n-C16:0) | cytosol | 3.1.1.5 | UCM_RS15325 | -
Lysophospholipase L1 (2-acylglycerophosphoethanolamine, n-C16:1) | 1-Acyl-sn-glycero-3-phosphoethanolamine (n-C16:1) + H2O -> sn-Glycero-3-phosphoethanolamine + H+ + Hexadecenoate (n-C16:1) | cytosol | 3.1.1.5 | UCM_RS15325 | -
Lysophospholipase L1 (2-acylglycerophosphoethanolamine, n-C18:0) | 1-Acyl-sn-glycero-3-phosphoethanolamine (n-C18:0) + H2O -> sn-Glycero-3-phosphoethanolamine + H+ + octadecanoate (n-C18:0) | cytosol | 3.1.1.5 | UCM_RS15325 | -
Lysophospholipase L1 (2-acylglycerophosphoethanolamine, n-C18:1) | 1-Acyl-sn-glycero-3-phosphoethanolamine (n-C18:1) + H2O -> sn-Glycero-3-phosphoethanolamine + H+ + octadecenoate (n-C18:1) | cytosol | 3.1.1.5 | UCM_RS15325 | -
Lysophospholipase L1 (2-acylglycerophosphoglycerol, n-C12:0) | 1-Acyl-sn-glycero-3-phosphoglycerol (n-C12:0) + H2O -> laurate + Glycerophosphoglycerol + H+ | cytosol | 3.1.1.5 | UCM_RS15325 | -
Glycerophosphodiester phosphodiesterase (Glycerophosphoglycerol) | Glycerophosphoglycerol + H2O -> Glycerol 3-phosphate + Glycerol + H+ | cytosol | 3.1.4.46 | UCM_RS10445 or UCM_RS09275 or UCM_RS08370 or UCM_RS18590 | -
Lysophospholipase L1 (2-acylglycerophosphoglycerol, n-C14:0) | 1-Acyl-sn-glycero-3-phosphoglycerol (n-C14:0) + H2O -> Glycerophosphoglycerol + H+ + tetradecanoate (n-C14:0) | cytosol | 3.1.1.5 | UCM_RS15325 | -
Lysophospholipase L1 (2-acylglycerophosphoglycerol, n-C14:1) | 1-Acyl-sn-glycero-3-phosphoglycerol (n-C14:1) + H2O -> Glycerophosphoglycerol + H+ + tetradecenoate (n-C14:1) | cytosol | 3.1.1.5 | UCM_RS15325 | -
Lysophospholipase L1 (2-acylglycerophosphoglycerol, n-C16:0) | 1-Acyl-sn-glycero-3-phosphoglycerol (n-C16:0) + H2O -> Glycerophosphoglycerol + H+ + Hexadecanoate (n-C16:0) | cytosol | 3.1.1.5 | UCM_RS15325 | -
Lysophospholipase L1 (2-acylglycerophosphoglycerol, n-C16:1) | 1-Acyl-sn-glycero-3-phosphoglycerol (n-C16:1) + H2O -> Glycerophosphoglycerol + H+ + Hexadecenoate (n-C16:1) | cytosol | 3.1.1.5 | UCM_RS15325 | -
Lysophospholipase L1 (2-acylglycerophosphoglycerol, n-C18:0) | 1-Acyl-sn-glycero-3-phosphoglycerol (n-C18:0) + H2O -> Glycerophosphoglycerol + H+ + octadecanoate (n-C18:0) | cytosol | 3.1.1.5 | UCM_RS15325 | -
Lysophospholipase L1 (2-acylglycerophosphoglycerol, n-C18:1) | 1-Acyl-sn-glycero-3-phosphoglycerol (n-C18:1) + H2O -> Glycerophosphoglycerol + H+ + octadecenoate (n-C18:1) | cytosol | 3.1.1.5 | UCM_RS15325 | -
Lysophospholipase L2 (2-acylglycerophosphotidate, n-C12:0) | 2-dodecanoyl-sn-glycerol 3-phosphate + H2O -> laurate + Glycerol 3-phosphate + 2 H+ | cytosol | 3.1.1.5 | UCM_RS15325 | -
Lysophospholipase L2 (2-acylglycerophosphotidate, n-C14:0) | 2-tetradecanoyl-sn-glycerol 3-phosphate + H2O -> Glycerol 3-phosphate + 2 H+ + tetradecanoate (n-C14:0) | cytosol | 3.1.1.5 | UCM_RS15325 | -
Lysophospholipase L2 (2-acylglycerophosphotidate, n-C14:1) | 2-tetradec-7-enoyl-sn-glycerol 3-phosphate + H2O -> Glycerol 3-phosphate + 2 H+ + tetradecenoate (n-C14:1) | cytosol | 3.1.1.5 | UCM_RS15325 | -
Lysophospholipase L2 (2-acylglycerophosphotidate, n-C16:0) | 2-hexadecanoyl-sn-glycerol 3-phosphate + H2O -> Glycerol 3-phosphate + 2 H+ + Hexadecanoate (n-C16:0) | cytosol | 3.1.1.5 | UCM_RS15325 | -
Lysophospholipase L2 (2-acylglycerophosphotidate, n-C16:1) | 2-hexadec-9-enoyl-sn-glycerol 3-phosphate + H2O -> Glycerol 3-phosphate + 2 H+ + Hexadecenoate (n-C16:1) | cytosol | 3.1.1.5 | UCM_RS15325 | -
Lysophospholipase L2 (2-acylglycerophosphotidate, n-C18:0) | 2-octadecanoyl-sn-glycerol 3-phosphate + H2O -> Glycerol 3-phosphate + 2 H+ + octadecanoate (n-C18:0) | cytosol | 3.1.1.5 | UCM_RS15325 | -
Lysophospholipase L2 (2-acylglycerophosphotidate, n-C18:1) | 2-octadec-11-enoyl-sn-glycerol 3-phosphate + H2O -> Glycerol 3-phosphate + 2 H+ + octadecenoate (n-C18:1) | cytosol | 3.1.1.5 | UCM_RS15325 | -
Lysophospholipase L2 (2-acylglycerophosphoethanolamine, n-C12:0) | 2-Acyl-sn-glycero-3-phosphoethanolamine (n-C12:0) + H2O -> laurate + sn-Glycero-3-phosphoethanolamine + H+ | cytosol | 3.1.1.5 | UCM_RS15325 | -
Lysophospholipase L2 (2-acylglycerophosphoethanolamine, n-C14:0) | 2-Acyl-sn-glycero-3-phosphoethanolamine (n-C14:0) + H2O -> sn-Glycero-3-phosphoethanolamine + H+ + tetradecanoate (n-C14:0) | cytosol | 3.1.1.5 | UCM_RS15325 | -
Lysophospholipase L2 (2-acylglycerophosphoethanolamine, n-C14:1) | 2-Acyl-sn-glycero-3-phosphoethanolamine (n-C14:1) + H2O -> sn-Glycero-3-phosphoethanolamine + H+ + tetradecenoate (n-C14:1) | cytosol | 3.1.1.5 | UCM_RS15325 | -
Lysophospholipase L2 (2-acylglycerophosphoethanolamine, n-C16:0) | 2-Acyl-sn-glycero-3-phosphoethanolamine (n-C16:0) + H2O -> sn-Glycero-3-phosphoethanolamine + H+ + Hexadecanoate (n-C16:0) | cytosol | 3.1.1.5 | UCM_RS15325 | -
Lysophospholipase L2 (2-acylglycerophosphoethanolamine, n-C16:1) | 2-Acyl-sn-glycero-3-phosphoethanolamine (n-C16:1) + H2O -> sn-Glycero-3-phosphoethanolamine + H+ + Hexadecenoate (n-C16:1) | cytosol | 3.1.1.5 | UCM_RS15325 | -
Lysophospholipase L2 (2-acylglycerophosphoethanolamine, n-C18:0) | 2-Acyl-sn-glycero-3-phosphoethanolamine (n-C18:0) + H2O -> sn-Glycero-3-phosphoethanolamine + H+ + octadecanoate (n-C18:0) | cytosol | 3.1.1.5 | UCM_RS15325 | -
Lysophospholipase L2 (2-acylglycerophosphoethanolamine, n-C18:1) | 2-Acyl-sn-glycero-3-phosphoethanolamine (n-C18:1) + H2O -> sn-Glycero-3-phosphoethanolamine + H+ + octadecenoate (n-C18:1) | cytosol | 3.1.1.5 | UCM_RS15325 | -
Lysophospholipase L2 (2-acylglycerophosphoglycerol, n-C12:0) | 2-Acyl-sn-glycero-3-phosphoglycerol (n-C12:0) + H2O -> laurate + Glycerophosphoglycerol + H+ | cytosol | 3.1.1.5 | UCM_RS15325 | -
Lysophospholipase L2 (2-acylglycerophosphoglycerol, n-C14:0) | 2-Acyl-sn-glycero-3-phosphoglycerol (n-C14:0) + H2O -> Glycerophosphoglycerol + H+ + tetradecanoate (n-C14:0) | cytosol | 3.1.1.5 | UCM_RS15325 | -
Lysophospholipase L2 (2-acylglycerophosphoglycerol, n-C14:1) | 2-Acyl-sn-glycero-3-phosphoglycerol (n-C14:1) + H2O -> Glycerophosphoglycerol + H+ + tetradecenoate (n-C14:1) | cytosol | 3.1.1.5 | UCM_RS15325 | -
Lysophospholipase L2 (2-acylglycerophosphoglycerol, n-C16:0) | 2-Acyl-sn-glycero-3-phosphoglycerol (n-C16:0) + H2O -> Glycerophosphoglycerol + H+ + Hexadecanoate (n-C16:0) | cytosol | 3.1.1.5 | UCM_RS15325 | -
Lysophospholipase L2 (2-acylglycerophosphoglycerol, n-C16:1) | 2-Acyl-sn-glycero-3-phosphoglycerol (n-C16:1) + H2O -> Glycerophosphoglycerol + H+ + Hexadecenoate (n-C16:1) | cytosol | 3.1.1.5 | UCM_RS15325 | -
Lysophospholipase L2 (2-acylglycerophosphoglycerol, n-C18:0) | 2-Acyl-sn-glycero-3-phosphoglycerol (n-C18:0) + H2O -> Glycerophosphoglycerol + H+ + octadecanoate (n-C18:0) | cytosol | 3.1.1.5 | UCM_RS15325 | -
Lysophospholipase L2 (2-acylglycerophosphoglycerol, n-C18:1) | 2-Acyl-sn-glycero-3-phosphoglycerol (n-C18:1) + H2O -> Glycerophosphoglycerol + H+ + octadecenoate (n-C18:1) | cytosol | 3.1.1.5 | UCM_RS15325 | -

Subsystem: Glycerophospholipid metabolism